Nitrogen metabolism in Yarrowia lipolytica CLIB122
Subsystem of Model Exported from COBRA Toolbox (Ampholyt/ppa-yli-comparison), a genome-scale metabolic model of Yarrowia lipolytica CLIB122. It holds 7 reactions and 7 genes.

reaction | equation | compartment | EC | gene rule | PMID
R0450: carbonate hydro-lyase (carbon-dioxide-forming); carbonic acid hydro-lyase | H+ + HCO3- <-> H2O + CO2 | cytoplasm | 4.2.1.1 | YALI0F21406g | -
R0451: glycine synthase; glycine cleavage system | NADH + CO2 + NH3 + 5,10-Methylenetetrahydrofolate -> NAD+ + Glycine + Tetrahydrofolate | mitochondrion | 2.1.2.10 | YALI0F02849g | -
R1377: glycine synthase; glycine cleavage system | NADH + CO2 + NH3 + 5,10-Methylenetetrahydrofolate -> NAD+ + Glycine + Tetrahydrofolate | periplasm | 5.4.2.1 | YALI0B02728g | -
R1378: glycine synthase; glycine cleavage system | NADH + CO2 + NH3 + 5,10-Methylenetetrahydrofolate -> NAD+ + Glycine + Tetrahydrofolate | periplasm | 2.1.2.10 | YALI0A09856g | -
R1424: glycine synthase; glycine cleavage system | NADH + CO2 + NH3 + 5,10-Methylenetetrahydrofolate -> NAD+ + Glycine + Tetrahydrofolate | mitochondrion | 4.2.1.17 | YALI0B10406g | -
R1425: glycine synthase; glycine cleavage system | NADH + CO2 + NH3 + 5,10-Methylenetetrahydrofolate -> NAD+ + Glycine + Tetrahydrofolate | periplasm | 2.1.2.10 | YALI0F02849g | -
R1482: glycine synthase; glycine cleavage system | NADH + NH3 + CO2 + 5,10-Methylenetetrahydrofolate -> NAD+ + Glycine + Tetrahydrofolate | cytoplasm | 4.1.3.1 | YALI0C16885g or YALI0F31999g | -